# Phosphatidylcholine Biosynthesis PC(18:1(9Z)/14:1(9Z)) (SMP0150151, PW151820)

Organism: Bos taurus
Category: Metabolite Pathway / Metabolic
Propagated by homology from SMP0014420

## Summary
Phosphatidylcholines (PC) are a class of phospholipids that incorporate a phosphocholine headgroup into a diacylglycerol backbone. They are the most abundant phospholipid in eukaryotic cell membranes and has both structural and signalling roles. In eukaryotes, there exist two phosphatidylcholine biosynthesis pathways: the Kennedy pathway and the methylation pathway. The Kennedy pathway begins with the direct phosphorylation of free choline into phosphocholine followed by conversion into CDP-choline and subsequently phosphatidylcholine. It is the major synthesis route in animals. The methylation pathway involves the 3 successive methylations of phosphatidylethanolamine to form phosphatidylcholine. The first reaction of the Kennedy pathway involves the cytosol-localized enzyme choline/ethanolamine kinase catalyzing the conversion of choline into phosphocholine. Second, choline-phosphate cytidylyltransferase, localized to the endoplasmic reticulum membrane, catalyzes the conversion of phosphocholine to CDP-choline. Last, choline/ethanolaminephosphotransferase catalyzes phosphatidylcholine biosynthesis from CDP-choline. It requires either magnesium or manganese ions as cofactors. A parallel Kennedy pathway forms phosphatidylethanolamine from ethanolamine - the only difference being a different enzyme, ethanolamine-phosphate cytidylyltransferase, catalyzing the second step. Phosphatidylethanolamine is also synthesized from phosphatidylserine in the mitochondrial membrane by phosphatidylserine decarboxylase. Phosphatidylethanolamine funnels into the methylation pathway in which phosphatidylethanolamine N-methyltransferase (PEMT) then catalyzes three sequential N-methylation steps to convert phosphatidylethanolamine to phosphatidylcholine. PEMT uses S-adenosyl-L-methionine as a methyl donor.

## Reactions among these elements
1. Ethanolamine + Adenosine triphosphate => O-Phosphoethanolamine + Adenosine diphosphate + Hydrogen Ion; enzyme: Choline/ethanolamine kinase
2. Cytidine triphosphate + O-Phosphoethanolamine => Pyrophosphate + CDP-ethanolamine; enzyme: Ethanolamine-phosphate cytidylyltransferase (PCYT2)
3. CDP-ethanolamine + DG(18:1(9Z)/14:1(9Z)/0:0) => Cytidine monophosphate + PE(18:1(9Z)/14:1(9Z)); enzyme: Choline/ethanolaminephosphotransferase
4. S-Adenosylmethionine + PE(18:1(9Z)/14:1(9Z)) => S-Adenosylhomocysteine + PE-NMe(18:1(9Z)/14:1(9Z)); enzyme: Phosphatidylethanolamine N-methyltransferase
5. PE-NMe(18:1(9Z)/14:1(9Z)) + S-Adenosylmethionine => PE-NMe2(18:1(9Z)/14:1(9Z)) + S-Adenosylhomocysteine; enzyme: Phosphatidylethanolamine N-methyltransferase
6. S-Adenosylmethionine + PE-NMe2(18:1(9Z)/14:1(9Z)) => S-Adenosylhomocysteine + PC(18:1(9Z)/14:1(9Z)); enzyme: Phosphatidylethanolamine N-methyltransferase
7. Choline + Adenosine triphosphate => Phosphorylcholine + Adenosine diphosphate; enzyme: Choline/ethanolamine kinase
8. Phosphorylcholine + Cytidine triphosphate + Hydrogen Ion => CDP-Choline + Pyrophosphate; enzyme: Choline-phosphate cytidylyltransferase (PCYT2)
9. CDP-Choline + DG(18:1(9Z)/14:1(9Z)/0:0) => Cytidine monophosphate + Hydrogen Ion + PC(18:1(9Z)/14:1(9Z)); enzyme: Choline/ethanolaminephosphotransferase
10. Phosphorylcholine => CDP-Choline; enzyme: Choline-phosphate cytidylyltransferase A (PCYT2)
11. PS(18:1(9Z)/14:1(9Z)) => PE(18:1(9Z)/14:1(9Z)) + Carbon dioxide; enzyme: Phosphatidylserine decarboxylase

## Proteins
Ethanolamine-phosphate cytidylyltransferase (PCYT2, Q5EA75); Phosphatidylethanolamine N-methyltransferase (PEMT, Q7YRH6); Choline-phosphate cytidylyltransferase; Choline/ethanolamine kinase; Choline/EthanolaminePhosphoTransferase

## Genes in the diagram
CHKA, CHPT1

## Metabolites
Adenosine diphosphate; Adenosine triphosphate; Carbon dioxide; CDP-Choline; CDP-ethanolamine; Choline; Cytidine monophosphate; Cytidine triphosphate; DG(18:1(9Z)/14:1(9Z)/0:0); Ethanolamine; Hydrogen Ion; O-Phosphoethanolamine; PC(18:1(9Z)/14:1(9Z)); PE(18:1(9Z)/14:1(9Z)); PE-NMe(18:1(9Z)/14:1(9Z)); PE-NMe2(18:1(9Z)/14:1(9Z)); Phosphorylcholine; PS(18:1(9Z)/14:1(9Z)); Pyrophosphate; S-Adenosylhomocysteine; S-Adenosylmethionine

## References
PMID 16305752, PMID 19393038, PMID 6859873